One subsystem of AGORA2 Lachnoclostridium nov ERR1022430, a genome-scale metabolic model of Lachnoclostridium nov ERR1022430, version 2.01: 11 reactions and 10 genes.
Reactions are grouped by the subsystem they have in other AGORA2 strains.

1. adenylsuccinate lyase, EC 4.3.2.2
   N6-(1,2-Dicarboxyethyl)-AMP <-> AMP + Fumarate  (cytoplasm)
   Genes: ERR1022430.contigs.RAST.CDS.1093

2. adenylosuccinate lyase, EC 4.3.2.2
   (S)-2-[5-Amino-1-(5-phospho-D-ribosyl)imidazole-4-carboxamido]succinate <-> 5-Amino-1-(5-Phospho-D-ribosyl)imidazole-4-carboxamide + Fumarate  (cytoplasm)
   Genes: ERR1022430.contigs.RAST.CDS.1093

3. Phosphoribosylaminoimidazolecarboxamide Formyltransferase, EC 2.1.2.3
   10-Formyltetrahydrofolate + 5-Amino-1-(5-Phospho-D-ribosyl)imidazole-4-carboxamide <-> 5-Formamido-1-(5-phospho-D-ribosyl)imidazole-4-carboxamide + 5,6,7,8-Tetrahydrofolate  (cytoplasm)
   Genes: ERR1022430.contigs.RAST.CDS.583 and ERR1022430.contigs.RAST.CDS.583

4. IMP Cyclohydrolase, EC 2.1.2.3, 3.5.4.10
   H2O + IMP <-> 5-Formamido-1-(5-phospho-D-ribosyl)imidazole-4-carboxamide  (cytoplasm)
   Genes: ERR1022430.contigs.RAST.CDS.583 and ERR1022430.contigs.RAST.CDS.583

5. Glutamine Phosphoribosyldiphosphate Amidotransferase, EC 2.4.2.14
   L-glutamine + H2O + 5-Phospho-alpha-D-ribose 1-diphosphate -> L-glutamate + Diphosphate + 5-Phospho-beta-D-ribosylamine  (cytoplasm)
   Genes: ERR1022430.contigs.RAST.CDS.1094 or ERR1022430.contigs.RAST.CDS.2679

6. phosphoribosylglycinamide synthetase, EC 6.3.4.13
   ATP + Glycine + 5-Phospho-beta-D-ribosylamine -> ADP + N1-(5-Phospho-D-ribosyl)glycinamide + H+ + phosphate  (cytoplasm)
   Genes: ERR1022430.contigs.RAST.CDS.6357

7. phosphoribosylglycinamide formyltransferase, irreversible, EC 2.1.2.2
   10-Formyltetrahydrofolate + N1-(5-Phospho-D-ribosyl)glycinamide -> N2-Formyl-N1-(5-phospho-D-ribosyl)glycinamide + H+ + 5,6,7,8-Tetrahydrofolate  (cytoplasm)
   Genes: ERR1022430.contigs.RAST.CDS.6356

8. Phosphoribosylformylglycinamidine Synthase, EC 6.3.5.3
   ATP + N2-Formyl-N1-(5-phospho-D-ribosyl)glycinamide + L-glutamine + H2O -> ADP + 2-(Formamido)-N1-(5-phospho-D-ribosyl)acetamidine + L-glutamate + H+ + phosphate  (cytoplasm)
   Genes: ERR1022430.contigs.RAST.CDS.5263 and unknown gene and ERR1022430.contigs.RAST.CDS.5263

9. phosphoribosylaminoimidazole synthase, EC 6.3.3.1
   ATP + 2-(Formamido)-N1-(5-phospho-D-ribosyl)acetamidine -> ADP + 5-amino-1-(5-phospho-D-ribosyl)imidazole + 2 H+ + phosphate  (cytoplasm)
   Genes: ERR1022430.contigs.RAST.CDS.6355

10. Phosphoribosylaminoimidazole carboxylase, EC 4.1.1.21
   5-amino-1-(5-phospho-D-ribosyl)imidazole + ATP + Bicarbonate -> 5-amino-1-(5-phospho-D-ribosyl)imidazole-4-carboxylate + ADP + H+ + phosphate  (cytoplasm)
   Genes: ERR1022430.contigs.RAST.CDS.6354 and unknown gene

11. phosphoribosylaminoimidazolesuccinocarboxamide synthase, EC 6.3.2.6
   5-amino-1-(5-phospho-D-ribosyl)imidazole-4-carboxylate + L-aspartate + ATP -> (S)-2-[5-Amino-1-(5-phospho-D-ribosyl)imidazole-4-carboxamido]succinate + ADP + H+ + phosphate  (cytoplasm)
   Genes: ERR1022430.contigs.RAST.CDS.1095

Genes: ERR1022430.contigs.RAST.CDS.1093, ERR1022430.contigs.RAST.CDS.583, ERR1022430.contigs.RAST.CDS.6354, ERR1022430.contigs.RAST.CDS.6356, ERR1022430.contigs.RAST.CDS.1094, ERR1022430.contigs.RAST.CDS.2679, ERR1022430.contigs.RAST.CDS.6357, ERR1022430.contigs.RAST.CDS.6355, ERR1022430.contigs.RAST.CDS.1095, ERR1022430.contigs.RAST.CDS.5263

Subsystem: Purine synthesis